Path2Models BMID000000142511: Folate biosynthesis
Organism: Escherichia coli (strain ATCC 9637 / CCM 2024 / DSM 1116 / NCIMB 8666 / NRRL B-766 / W)
27 reactions and 27 genes.
The model assigns no subsystems; reactions are grouped by the KEGG pathway of their KEGG reaction, so a group may be only a fragment of its pathway. Arrows are two-way because the pipeline did not curate directions.

- H(+) + NADH(2-) + folate ⇌ dihydrofolate(2-) + NAD(+) in the intracellular. dihydrofolate:NAD+ oxidoreductase (EC 1.5.1.3), encoded by WFL_00240.
- H(+) + NADH(2-) + dihydrofolate(2-) ⇌ (6S)-5,6,7,8-tetrahydrofolate + NAD(+) in the intracellular. 5,6,7,8-tetrahydrofolate:NAD+ oxidoreductase (EC 1.5.1.3), encoded by WFL_00240 or WFL_08675.
- 2 H(+) + 2 NADH(2-) + folate ⇌ (6S)-5,6,7,8-tetrahydrofolate + 2 NAD(+) in the intracellular. 5,6,7,8-tetrahydrofolate:NAD+ oxidoreductase (EC 1.5.1.3), encoded by WFL_00240.
- H(+) + dihydrofolate(2-) + NADPH ⇌ NADP(+) + (6S)-5,6,7,8-tetrahydrofolate in the intracellular. 5,6,7,8-tetrahydrofolate:NADP+ oxidoreductase (EC 1.5.1.3), encoded by WFL_00240 or WFL_08675 or MetaCyc_GJE5_48_MONOMER.
- H(+) + NADPH + folate ⇌ dihydrofolate(2-) + NADP(+) in the intracellular. dihydrofolate:NADP+ oxidoreductase (EC 1.5.1.3), encoded by WFL_00240.
- H(+) + dihydrofolate(2-) + ADP + phosphate ⇌ ATP + L-glutamate + 7,8-dihydropteroate in the intracellular. 7,8-dihydropteroate:L-glutamate ligase (ADP-forming) (EC 6.3.2.12, 6.3.2.17), encoded by WFL_12260 or MetaCyc_GJE5_2500_MONOMER.
- 2-Amino-4-hydroxy-6-hydroxymethyl-7,8-dihydropteridine diphosphate + 4-aminobenzoate ⇌ diphosphate(3-) + 7,8-dihydropteroate in the intracellular. 2-amino-4-hydroxy-6-hydroxymethyl-7,8-dihydropteridine-diphosphate:4-aminobenzoate 2-amino-4-hydroxydihydropteridine-6-methenyltransferase (EC 2.5.1.15), encoded by WFL_16870 or MetaCyc_GJE5_3440_MONOMER.
- H2O + 7,8-dihydropteroate ⇌ 4-aminobenzoate + 2-amino-6-(hydroxymethyl)-7,8-dihydropteridin-4-ol in the intracellular. 2-amino-4-hydroxy-6-hydroxymethyl-7,8-dihydropteridine:4-aminobenzoate 2-amino-4-hydroxydihydropteridine-6-methenyltransferase (EC 2.5.1.15), encoded by WFL_16870.
- H(+) + 2-Amino-4-hydroxy-6-hydroxymethyl-7,8-dihydropteridine diphosphate + AMP ⇌ ATP + 2-amino-6-(hydroxymethyl)-7,8-dihydropteridin-4-ol in the intracellular. ATP:2-amino-4-hydroxy-6-hydroxymethyl-7,8-dihydropteridine 6'-pyrophosphotransferase (EC 2.7.6.3), encoded by WFL_00685.
- 7,8-dihydroneopterin ⇌ glycolaldehyde + 2-amino-6-(hydroxymethyl)-7,8-dihydropteridin-4-ol in the intracellular. 2-amino-4-hydroxy-6-(D-erythro-1,2,3-trihydroxypropyl)-7,8-dihydropteridine glycolaldehyde-lyase (EC 4.1.2.25), encoded by WFL_16245.
- H(+) + pyruvate + 4-aminobenzoate ⇌ 4-amino-4-deoxychorismate(1-) in the intracellular. 4-amino-4-deoxychorismate pyruvate-lyase (EC 4.1.3.38), encoded by WFL_05880 or MetaCyc_GJE5_1202_MONOMER.
- chorismate(2-) + L-glutamine zwitterion ⇌ 4-amino-4-deoxychorismate(1-) + L-glutamate in the intracellular. chorismate:L-glutamine aminotransferase (EC 2.6.1.85), encoded by WFL_09735 or WFL_17660 or MetaCyc_GJE5_1979_MONOMER or MetaCyc_GJE5_3606_MONOMER.
- Tetrahydrofolyl-[Glu](n) + ATP + L-glutamate ⇌ Tetrahydrofolyl-[Glu](n) + ADP + phosphate in the intracellular. Tetrahydrofolyl-[Glu](n):L-glutamate gamma-ligase (ADP-forming) (EC 6.3.2.17), encoded by WFL_12260.
- ATP + (6S)-5,6,7,8-tetrahydrofolate + L-glutamate ⇌ a tetrahydrofolate-glutamate + ADP + phosphate in the intracellular. Tetrahydrofolate:L-glutamate gamma-ligase (ADP-forming) (EC 6.3.2.17), encoded by WFL_12260.
- H2O + GTP ⇌ diphosphate(3-) + cyclic pyranopterin monophosphate hydrate in the intracellular. GTP 8,9-lyase (cyclic pyranopterin monophosphate-forming) (EC 4.1.99.18), encoded by WFL_04060 or WFL_04070.
- cyclic pyranopterin monophosphate hydrate + 2 a sulfur acceptor ⇌ Molybdopterin in the intracellular. R09395, encoded by WFL_04075 or WFL_04080.
- 2 H(+) + 2 NADPH + folate ⇌ 2 NADP(+) + (6S)-5,6,7,8-tetrahydrofolate in the intracellular. 5,6,7,8-tetrahydrofolate:NADP+ oxidoreductase (EC 1.5.1.3), encoded by WFL_00240.
- 3 H(+) + 7-cyano-7-deazaguanine + 2 NADPH ⇌ 7-ammoniomethyl-7-deazaguanine + 2 NADP(+) in the intracellular. 7-aminomethyl-7-carbaguanine:NADP+ oxidoreductase (EC 1.7.1.13), encoded by WFL_14675 or MetaCyc_GJE5_2998_MONOMER.
- H(+) + H2O + GTP ⇌ Formamidopyrimidine nucleoside triphosphate in the intracellular. GTP 8,9-hydrolase (EC 3.5.4.16), encoded by WFL_11515.
- H2O + Formamidopyrimidine nucleoside triphosphate ⇌ 2 H(+) + formate + triaminopyrimidine triphosphate in the intracellular. formamidopyrimidine nucleoside triphosphate amidohydrolase (EC 3.5.4.16), encoded by WFL_11515.
- H(+) + triaminopyrimidine triphosphate ⇌ 2,5-Diamino-6-(5'-triphosphoryl-3',4'-trihydroxy-2'-oxopentyl)- amino-4-oxopyrimidine in the intracellular. 2,5-Diaminopyrimidine nucleoside triphosphate mutase (EC 3.5.4.16), encoded by WFL_11515.
- H(+) + H2O + 7,8-dihydroneopterin 3'-triphosphate(4-) ⇌ 2,5-Diamino-6-(5'-triphosphoryl-3',4'-trihydroxy-2'-oxopentyl)- amino-4-oxopyrimidine in the intracellular. 2-Amino-4-hydroxy-6-(erythro-1,2,3-trihydroxypropyl) dihydropteridine triphosphate hydrolase (EC 3.5.4.16), encoded by WFL_11515.
- H(+) + H2O + 7-cyano-7-deazaguanine + ADP + phosphate ⇌ NH4(+) + ATP + 7-carboxy-7-deazaguanine in the intracellular. 7-carboxy-7-carbaguanine:ammonia ligase (ADP-forming) (EC 6.3.4.20), encoded by WFL_02565.
- H(+) + 6-carboxy-5,6,7,8-tetrahydropterin ⇌ NH4(+) + 7-carboxy-7-deazaguanine in the intracellular. 6-carboxy-5,6,7,8-tetrahydropterin ammonia-lyase (EC 4.3.99.3), encoded by WFL_14570.
- 3 H2O + 7,8-dihydroneopterin 3'-triphosphate(4-) ⇌ 2 H(+) + 3 phosphate + 7,8-dihydroneopterin in the intracellular. 2-Amino-4-hydroxy-6-(erythro-1,2,3-trihydroxypropyl) dihydropteridine triphosphate phosphohydrolase (alkaline optimum) (EC 3.1.3.1), encoded by WFL_02235.
- H(+) + triphosphate(4-) + 6-pyruvoyl-5,6,7,8-tetrahydropterin ⇌ H(+) + 7,8-dihydroneopterin 3'-triphosphate(4-) in the intracellular. 2-amino-4-hydroxy-6-(erythro-1,2,3-trihydroxypropyl) dihydropteridine triphosphate lyase (EC 4.2.3.12), encoded by WFL_14515 or MetaCyc_GJE5_2968_MONOMER.
- H(+) + H2O + 7,8-dihydroneopterin 3'-triphosphate(4-) ⇌ 2 H(+) + 6-carboxy-5,6,7,8-tetrahydropterin + triphosphate(4-) + acetaldehyde in the intracellular. 7,8-dihydroneopterin 3'-triphosphate acetaldehyde-lyase (6-carboxy-5,6,7,8-tetrahydropterin and triphosphate-forming) (EC 4.1.2.50), encoded by WFL_14515.

Genes: WFL_00240, WFL_08675, MetaCyc_GJE5_48_MONOMER, WFL_09735, WFL_17660, MetaCyc_GJE5_1979_MONOMER, MetaCyc_GJE5_3606_MONOMER, WFL_05880, MetaCyc_GJE5_1202_MONOMER, WFL_12260, MetaCyc_GJE5_2500_MONOMER, WFL_16870, MetaCyc_GJE5_3440_MONOMER, WFL_00685, WFL_16245, WFL_11515, WFL_02235, WFL_14515, MetaCyc_GJE5_2968_MONOMER, WFL_04060, WFL_04070, WFL_04075, WFL_04080, WFL_14570, WFL_02565, WFL_14675, MetaCyc_GJE5_2998_MONOMER